Path2Models BMID000000141274: Tropane, piperidine and pyridine alkaloid biosynthesis
Organism: Teredinibacter turnerae (strain ATCC 39867 / T7901)
2 reactions and 2 genes.
The model assigns no subsystems; reactions are grouped by the KEGG pathway of their KEGG reaction, so a group may be only a fragment of its pathway. Arrows are two-way because the pipeline did not curate directions.

- 2-oxoglutarate + L-phenylalanine ⇌ keto-phenylpyruvate + L-glutamate in the intracellular. L-Phenylalanine:2-oxoglutarate aminotransferase (EC 2.6.1.1, 2.6.1.24, 2.6.1.42, 2.6.1.5, 2.6.1.57, 2.6.1.58, 2.6.1.60, 2.6.1.7, 2.6.1.9), encoded by TERTU_0964 or TERTU_2871.
- pyruvate + L-phenylalanine ⇌ keto-phenylpyruvate + L-alanine zwitterion in the intracellular. L-phenylalanine:pyruvate aminotransferase (EC 2.6.1.58), encoded by TERTU_0964 or TERTU_2871.

Genes: TERTU_0964, TERTU_2871